Exchange and demand reactions in an organism that the file does not name
Subsystem of Published model SpoMBEL1693, a genome-scale metabolic model of an organism that the file does not name. It holds 69 reactions.

Boundary reactions, cytosol, leaves the system: a_2mbac; Acetic ester C4H8O2; Isoamyl acetate C7H14O2; Isobutyl acetate C6H12O2; N N bisformyl dityrosine C20H22N2O8; NH4; Phenethyl acetate C10H12O2; Putrescine; PYR; SO3.
Boundary reactions, cytosol, both ways: a_2mbald; a_2mbtoh; a_2mppal; a_2phETOH; a_3c3hmp; a_3mbald; a_3mop; L Arabinitol C5H12O5; ACAL; AC; arabD; arab; R R 2 3 Butanediol C4H10O2; CO2; dTTP; Episterol C28H46O; Ergosterol C28H44O; Ethanolamine; ETOH; Fecosterol C28H46O; FORM; Sn-Glycero-3-phosphocholine; g3Pi; D-Glucosamine 6-phosphate; Glycolaldehyde; Glyoxylate; Glycerol; H2O; Isoamyl alcohol C5H12O; Isobutyl alcohol C4H10O; Indole 3 acetaldehyde C10H9NO; Indole 3 ethanol C10H11NO; Lanosterol C30H50O; Nicotinate; NADP; NH4; O2; OAA; PACAL; Adenosine 3',5'-bisphosphate; sbtD; sbt; srb; Taurine C2H7NO3S; C140; Xanthine; xylD; Xylitol C5H12O5.
Boundary reactions, cytosol, enters the system: Allantoin; Allantoate; Fe2+; GLC; Oxidized glutathione; Reduced glutathione; C160; C161; C180; C181; SO4.